One subsystem of AGORA2 Enterococcus faecium 7330884 2, a genome-scale metabolic model of Enterococcus faecium 7330884 2, version 2.01: 4 reactions and 2 genes.

- Chloramphenicol + H+ + NADPH ⇌ H2O + NADP+ + Nitrosochloramphenicol in the cytosol. Chloramphenicol Microbiota nitroreduction, encoded by 1157423.3.2289.peg.
- Clonazepam + 3 H+ + 3 NADPH ⇌ 7-Aminoclonazepam + 2 H2O + 3 NADP+ in the cytosol. Clonazepam Microbiota nitroreduction, encoded by 1157423.3.2289.peg.
- Gemcitabine + H2O + H+ → 2,2-Difluorodeoxyuridine + Ammonium in the cytosol. Cytidine Deaminase (Gemcitabine), encoded by 1157423.3.50.peg.
- 3 H+ + 3 NADPH + Nitrazepam, Benzalin, Neozepam ⇌ 7-Amino Nitrozepam + 2 H2O + 3 NADP+ in the cytosol. Nitrazepam Microbiota nitroreduction, encoded by 1157423.3.2289.peg.

Genes: 1157423.3.2289.peg, 1157423.3.50.peg

Subsystem: Drug metabolism